One subsystem of Enterobacter-Hormaechei (paromita98/RECONSTRUCTION-OF-GENOME-SCALE-METABOLIC-MODEL), a genome-scale metabolic model of Enterobacter hormaechei: 4 reactions and 12 genes.

reaction | equation | compartment | EC | gene rule | PMID
S-Adenosyl-L-methionine:L-methionine S-methyltransferase | L-Methionine + S-Adenosyl-L-methionine ⇌ S-Adenosyl-homocysteine + S-Methyl-L-methionine | cytosol | 2.1.1.12 | NZ_CP035385_1_1618568_1617366 | -
p-cumic alcohol:NAD+ oxidoreductase | H2O + Betaine aldehyde + NAD → 2 H+ + NADH + BET | cytosol | 1.2.1.8 | NZ_CP035385_1_1185542_1183881 or NZ_CP035385_1_1187028_1185559 or NZ_CP035385_1_2208877_2210373 or NZ_CP035385_1_2261572_2263008 or NZ_CP035385_1_2338123_2339532 or NZ_CP035385_1_2487326_2485905 or NZ_CP035385_1_3870163_3868730 or NZ_CP035385_1_4301117_4299681 or NZ_CP035385_1_4646031_4644496 or NZ_CP035385_1_571665_573062 or NZ_CP035385_1_590638_589175 | -
p-Cumic alcohol:NADP+ oxidoreductase | H2O + Betaine aldehyde + NADP ⇌ 2 H+ + NADPH + BET | cytosol | 1.2.1.8 | NZ_CP035385_1_1185542_1183881 or NZ_CP035385_1_1187028_1185559 or NZ_CP035385_1_2208877_2210373 or NZ_CP035385_1_2261572_2263008 or NZ_CP035385_1_2338123_2339532 or NZ_CP035385_1_2487326_2485905 or NZ_CP035385_1_3870163_3868730 or NZ_CP035385_1_4301117_4299681 or NZ_CP035385_1_4646031_4644496 or NZ_CP035385_1_571665_573062 or NZ_CP035385_1_590638_589175 | -
S-Adenosyl-L-methionine:L-methionine S-methyltransferase | S-Adenosyl-L-methionine + Selenomethionine → S-Adenosyl-homocysteine + Se-Methylselenomethionine | cytosol | 2.1.1.12 | NZ_CP035385_1_1618568_1617366 | -

Genes: NZ_CP035385_1_1618568_1617366, NZ_CP035385_1_1185542_1183881, NZ_CP035385_1_1187028_1185559, NZ_CP035385_1_2208877_2210373, NZ_CP035385_1_2261572_2263008, NZ_CP035385_1_2338123_2339532, NZ_CP035385_1_2487326_2485905, NZ_CP035385_1_3870163_3868730, NZ_CP035385_1_4301117_4299681, NZ_CP035385_1_4646031_4644496, NZ_CP035385_1_571665_573062, NZ_CP035385_1_590638_589175

Subsystem: dimethylsulfoniopropanoate biosynthesis II (Spartina)